One subsystem of 1549812.0 (lanl/friendlyNets), a genome-scale metabolic model of Massilia sp. BSC265: 6 reactions and 4 genes.
The model file names no subsystems; reactions are grouped by the subsystem or pathway that their identifiers have in BiGG, VMH, KEGG or MetaCyc, so a group may be only a fragment of its pathway.

- BIOT + ATP → PPi + Biotinyl-5-AMP in the cytosol. Biotin:CoA ligase (AMP-forming) (EC 6.2.1.11, 6.3.4.10, 6.3.4.11), encoded by KFI07315.1.
- Biotinyl-5-AMP + Apo-[carboxylase] ⇌ AMP + H+ + Holo-[carboxylase] in the cytosol. Biotinyl-5'-AMP:apo-[carboxylase] ligase (AMP-forming) (EC 6.3.4.10, 6.3.4.11, 6.3.4.15), encoded by KFI07315.1.
- Pimeloyl-CoA + L-Alanine + H+ → CoA + CO2 + 8-Amino-7-oxononanoate in the cytosol. 6-Carboxyhexanoyl-CoA:L-alanine C-carboxyhexanoyltransferase (decarboxylating) (EC 2.3.1.47), encoded by KFI05310.1.
- 8-Amino-7-oxononanoate + S-Adenosyl-L-methionine ⇌ 7-8-Diaminononanoate + S-Adenosyl-4-methylthio-2-oxobutanoate in the cytosol. S-Adenosyl-L-methionine:8-amino-7-oxononanoate aminotransferase (EC 2.6.1.62), encoded by KFI05311.1.
- ATP + CO2 + 7-8-Diaminononanoate → Dethiobiotin + ADP + Phosphate + 3 H+ in the cytosol. 7,8-Diaminononanoate:carbon-dioxide cyclo-ligase (EC 6.3.3.3), encoded by KFI05309.1.
- 7-Hydroxy-7-oxoheptanoyl-[acyl-carrier protein] + L-Alanine + H+ → CO2 + 8-Amino-7-oxononanoate + ACP in the cytosol. RXN-11484 (EC 2.3.1.47), encoded by KFI05310.1.

Genes: KFI07315.1, KFI05311.1, KFI05309.1, KFI05310.1

Subsystem: Biotin metabolism